Pentose phosphate pathway in Ligilactobacillus ruminis
Subsystem of Lactobacillus ruminis strain UBA626 (Tjmoutinho/Lactobacillus), a genome-scale metabolic model of Ligilactobacillus ruminis. It holds 12 reactions and 11 genes.
The model file names no subsystems; reactions are grouped by the subsystem or pathway that their identifiers have in BiGG, VMH, KEGG or MetaCyc, so a group may be only a fragment of its pathway.

1. ATP:D-ribose 5-phosphotransferase (rxn00772_c), EC 2.7.1.15
   ATP + D-Ribose ⇌ ADP + H+ + ribose-5-phosphate  (cytosol)
   Genes: 1623_._17_._peg_._1712

2. ATP:D-ribose-5-phosphate diphosphotransferase (rxn00770_c), EC 2.7.6.1
   ATP + ribose-5-phosphate ⇌ AMP + H+ + PRPP  (cytosol)
   Genes: 1623_._17_._peg_._338 or 1623_._17_._peg_._534

3. Sedoheptulose-7-phosphate:D-glyceraldehyde-3-phosphate glycolaldehyde transferase (rxn01200_c), EC 2.2.1.1
   Glyceraldehyde3-phosphate + Sedoheptulose7-phosphate ⇌ ribose-5-phosphate + D-Xylulose5-phosphate  (cytosol)
   Genes: 1623_._17_._peg_._343

4. D-Ribose 1,5-phosphomutase (rxn00778_c), EC 5.4.2.2, 5.4.2.7
   Ribose 1-phosphate ⇌ ribose-5-phosphate  (cytosol)
   Genes: 1623_._17_._peg_._1736

5. D-Ribulose-5-phosphate 3-epimerase (rxn01116_c), EC 5.1.3.1
   D-Ribulose5-phosphate ⇌ D-Xylulose5-phosphate  (cytosol)
   Genes: 1623_._17_._peg_._417

6. D-Xylulose 5-phosphate D-glyceraldehyde-3-phosphate-lyase (adding phosphate; acetyl-phosphate-forming) (rxn01187_c), EC 4.1.2.22, 4.1.2.9
   Phosphate + D-Xylulose5-phosphate → H2O + Glyceraldehyde3-phosphate + Acetylphosphate  (cytosol)
   Genes: 1623_._17_._peg_._121

7. ATP:(R)-glycerate 2-phosphotransferase (rxn08647_c), EC 2.7.1.-, 2.7.1.165, 2.7.1.31
   ATP + Glycerate ⇌ ADP + H+ + 2-Phospho-D-glycerate  (cytosol)
   Genes: 1623_._17_._peg_._1748

8. Deoxyribokinase (rxn01987_c), EC 2.7.1.15
   ADP + H+ + deoxyribose-5-phosphate ⇌ ATP + Thyminose  (cytosol)
   Genes: 1623_._17_._peg_._1712

9. beta-D-Glucose-6-phosphate:NADP+ 1-oxoreductase (rxn01975_c), EC 1.1.1.49
   NADP + beta-D-Glucose 6-phosphate ⇌ NADPH + H+ + 6-phospho-D-glucono-1-5-lactone  (cytosol)
   Genes: 1623_._17_._peg_._1008

10. 6-Phospho-D-glucono-1,5-lactone lactonohydrolase (rxn01476_c), EC 3.1.1.31
   H2O + 6-phospho-D-glucono-1-5-lactone → H+ + 6-Phospho-D-gluconate  (cytosol)
   Genes: 1623_._17_._peg_._27

11. 6-Phospho-D-gluconate:NADP+ 2-oxidoreductase (decarboxylating) (rxn01115_c), EC 1.1.1.351, 1.1.1.44
   NADP + 6-Phospho-D-gluconate → NADPH + CO2 + D-Ribulose5-phosphate  (cytosol)
   Genes: 1623_._17_._peg_._1482

12. D-ribose-5-phosphate aldose-ketose-isomerase (rxn00777_c), EC 5.3.1.6
   D-Ribulose5-phosphate → ribose-5-phosphate  (cytosol)